AGORA2 Enterococcus faecalis D6: Histidine metabolism
Organism: Enterococcus faecalis D6
4 reactions and 5 genes.

1. formimidoylglutamase (FGLU), EC 3.5.3.8
   N-Formimidoyl-L-glutamate + H2O + H+ → Formamide + L-glutamate  (cytosol)
   Genes: EFLG_RS11900
   MetaNetX MNXR33152

2. Histidase (HISD), EC 4.3.1.3
   L-histidine → Ammonium + Urocanate  (cytosol)
   Genes: WP_002401496.1
   MetaNetX MNXR83116

3. Imidazole Acetaldeyde Dehydrogenase (IMACTD), EC 1.2.1.3
   H2O + imidazole-4-acetaldehyde + NAD+ → 2 H+ + imidazol-4-ylacetate + NADH  (cytosol)
   Genes: WP_002361555.1 or WP_002357511.1
   Rhea 31062; KEGG R04065; MetaNetX MNXR95745

4. N-Formyl-L-aspartate amidohydrolase (NFASPAH)
   H2O + N-Formyl-L-aspartate ⇌ L-aspartate + Formate  (cytosol)
   Genes: EFLG_RS18065

Genes: EFLG_RS11900, WP_002401496.1, WP_002361555.1, WP_002357511.1, EFLG_RS18065